Pathway: Nucleotide metabolism - Neodiprion lecontei (redheaded pine sawfly)
KEGG pathway nlo01232
Organism: Neodiprion lecontei (redheaded pine sawfly) (Eukaryotes > Animals > Insects > Hymenoptera)
Genes are placed on KEGG's reference pathway by orthology. The organism may not use every step.
Class: Pathway map

Deoxyribonucleotide biosynthesis, ADP/GDP/CDP/UDP => dATP/dGTP/dCTP/dUTP (module M00053, complete in this genome)
(1) ADP => dADP. dADP + Thioredoxin disulfide + H2O <=> Thioredoxin + ADP (R02017, EC 1.17.4.1). Catalysed by ribonucleoside-diphosphate reductase subunit M1: RnrL (107226637); ribonucleoside-diphosphate reductase subunit M2: RnrS (107222359).
(2) dADP <=> dATP. ATP + dADP <=> ADP + dATP (R01137, EC 2.7.4.6). Catalysed by nucleoside-diphosphate kinase: nmdyn-D6 (107220399), nmdyn-D7 (107222196), awd (107226150).
(3) New starting compound: GDP => dGDP. dGDP + Thioredoxin disulfide + H2O <=> GDP + Thioredoxin (R02019, EC 1.17.4.1). Catalysed by ribonucleoside-diphosphate reductase subunit M1: RnrL; ribonucleoside-diphosphate reductase subunit M2: RnrS.
(4) dGDP <=> dGTP. ATP + dGDP <=> ADP + dGTP (R01857, EC 2.7.4.6). Catalysed by nucleoside-diphosphate kinase: nmdyn-D6, nmdyn-D7, awd.
(5) New starting compound: CDP => dCDP. dCDP + Thioredoxin disulfide + H2O <=> Thioredoxin + CDP (R02024, EC 1.17.4.1). Catalysed by ribonucleoside-diphosphate reductase subunit M1: RnrL; ribonucleoside-diphosphate reductase subunit M2: RnrS.
(6) dCDP <=> dCTP. ATP + dCDP <=> ADP + dCTP (R02326, EC 2.7.4.6). Catalysed by nucleoside-diphosphate kinase: nmdyn-D6, nmdyn-D7, awd.
(7) New starting compound: UDP <=> dUDP. dUDP + Thioredoxin disulfide + H2O <=> Thioredoxin + UDP (R02018, EC 1.17.4.1). Catalysed by ribonucleoside-diphosphate reductase subunit M1: RnrL; ribonucleoside-diphosphate reductase subunit M2: RnrS.
(8) dUDP <=> dUTP. ATP + dUDP <=> ADP + dUTP (R02331, EC 2.7.4.6). Catalysed by nucleoside-diphosphate kinase: nmdyn-D6, nmdyn-D7, awd.

Adenine ribonucleotide degradation, AMP => Urate (module M00958, complete in this genome)
(1) AMP => IMP. AMP + H2O <=> IMP + Ammonia (R00181, EC 3.5.4.6). Catalysed by AMP deaminase: AMPdeam (107221051).
(2) IMP => Inosine. IMP + H2O <=> Inosine + Orthophosphate (R01126, EC 3.1.3.5). Catalysed by 5'-nucleotidase: Nt5b (107227750); 5'-nucleotidase: 107223887, 107224874.
(3) From the substrate of step 1: AMP => Adenosine. AMP + H2O <=> Adenosine + Orthophosphate (R00183, EC 3.1.3.5). Catalysed by 5'-nucleotidase: Nt5b; 5'-nucleotidase: 107223887, 107224874.
(4) Adenosine => Inosine. Adenosine + H2O <=> Inosine + Ammonia (R01560, EC 3.5.4.4). Catalysed by adenosine deaminase CECR1: 107217578, 107217593.
(5) Inosine <=> Hypoxanthine. Inosine + Orthophosphate <=> Hypoxanthine + alpha-D-Ribose 1-phosphate (R01863, EC 2.4.2.1). Catalysed by purine-nucleoside phosphorylase: 107223684.
(6) Hypoxanthine => Xanthine. Hypoxanthine + NAD+ + H2O <=> Xanthine + NADH + H+ (R01768, EC 1.17.1.4). Catalysed by xanthine dehydrogenase/oxidase: 107217249, ry (107227130). Alternatively: Hypoxanthine + Oxygen + H2O <=> Xanthine + Hydrogen peroxide (R01769, EC 1.17.3.2). Catalysed by xanthine dehydrogenase/oxidase: 107217249, ry.
(7) Xanthine => Urate. Xanthine + NAD+ + H2O <=> Urate + NADH + H+ (R02103, EC 1.17.1.4). Catalysed by xanthine dehydrogenase/oxidase: 107217249, ry. Alternatively: Xanthine + H2O + Oxygen <=> Urate + Hydrogen peroxide (R02107, EC 1.17.3.2). Catalysed by xanthine dehydrogenase/oxidase: 107217249, ry.

Pyrimidine deoxyribonucleotide biosynthesis, UDP => dTTP (module M00938, complete in this genome)
(1) UDP <=> dUDP. Reaction R02018 (RnrL, RnrS), as in step 7 of module M00053.
(2) dUDP <=> dUTP. Reaction R02331 (nmdyn-D6, nmdyn-D7, awd), as in step 8 of module M00053.
(3) dUTP => dUMP. dUTP + H2O <=> dUMP + Diphosphate (R02100, EC 3.6.1.23). Catalysed by dUTP diphosphatase: 107226996.
(4) dUMP => dTMP. dUMP + 5,10-Methylenetetrahydrofolate <=> Dihydrofolate + dTMP (R02101, EC 2.1.1.45). Catalysed by thymidylate synthase: Ts (107221119).
(5) dTMP => dTDP. ATP + dTMP <=> ADP + dTDP (R02094, EC 2.7.4.9). Catalysed by dTMP kinase: 107223482.
(6) dTDP <=> dTTP. ATP + dTDP <=> ADP + dTTP (R02093, EC 2.7.4.6). Catalysed by nucleoside-diphosphate kinase: nmdyn-D6, nmdyn-D7, awd.

Guanine ribonucleotide biosynthesis, IMP => GDP,GTP (module M00050, complete in this genome)
(1) IMP => Xanthosine 5'-phosphate. IMP + NAD+ + H2O <=> Xanthosine 5'-phosphate + NADH + H+ (R01130, EC 1.1.1.205). Catalysed by IMP dehydrogenase: 107217035, ras (107217090), 107224640.
(2) Xanthosine 5'-phosphate => GMP. ATP + Xanthosine 5'-phosphate + Ammonia <=> AMP + Diphosphate + GMP (R01230, EC 6.3.5.2). Catalysed by GMP synthase (glutamine-hydrolysing): bur (107222491). Alternatively: ATP + Xanthosine 5'-phosphate + L-Glutamine + H2O <=> AMP + Diphosphate + GMP + L-Glutamate (R01231, EC 6.3.5.2). Catalysed by GMP synthase (glutamine-hydrolysing): bur.
(3) GMP <=> GDP. ATP + GMP <=> ADP + GDP (R00332, EC 2.7.4.8). Catalysed by guanylate kinase: 107220112.
(4) GDP <=> GTP. ATP + GDP <=> ADP + GTP (R00330, EC 2.7.4.6). Catalysed by nucleoside-diphosphate kinase: nmdyn-D6, nmdyn-D7, awd.

Pyrimidine ribonucleotide biosynthesis, UMP => UDP/UTP,CDP/CTP (module M00052, complete in this genome)
(1) UMP <=> UDP. ATP + UMP <=> ADP + UDP (R00158, EC 2.7.4.14). Catalysed by UMP-CMP kinase: Dak1 (107226314).
(2) UDP <=> UTP. ATP + UDP <=> ADP + UTP (R00156, EC 2.7.4.6). Catalysed by nucleoside-diphosphate kinase: nmdyn-D6, nmdyn-D7, awd.
(3) UTP => CTP. ATP + UTP + Ammonia <=> ADP + Orthophosphate + CTP (R00571, EC 6.3.4.2). Catalysed by CTP synthase: Ctps (107225183). Alternatively: ATP + UTP + L-Glutamine + H2O <=> ADP + Orthophosphate + CTP + L-Glutamate (R00573, EC 6.3.4.2). Catalysed by CTP synthase: Ctps.
(4) CTP <=> CDP. ATP + CDP <=> ADP + CTP (R00570, EC 2.7.4.6). Catalysed by nucleoside-diphosphate kinase: nmdyn-D6, nmdyn-D7, awd.

Guanine ribonucleotide degradation, GMP => Urate (module M00959, complete in this genome)
(1) GMP => Guanosine. GMP + H2O <=> Guanosine + Orthophosphate (R01227, EC 3.1.3.5). Catalysed by 5'-nucleotidase: Nt5b; 5'-nucleotidase: 107223887, 107224874.
(2) Guanosine <=> Guanine. Guanosine + Orthophosphate <=> Guanine + alpha-D-Ribose 1-phosphate (R02147, EC 2.4.2.1). Catalysed by purine-nucleoside phosphorylase: 107223684.
(3) Guanine => Xanthine. Guanine + H2O <=> Xanthine + Ammonia (R01676, EC 3.5.4.3). Catalysed by guanine deaminase: DhpD (107228098).
(4) Xanthine => Urate. Reaction R02103 (107217249, ry), as in step 7 of module M00958. Alternatively: Reaction R02107 (107217249, ry), as in step 7 of module M00958.

Adenine ribonucleotide biosynthesis, IMP => ADP,ATP (module M00049, partly present)
(1) IMP => N6-(1,2-Dicarboxyethyl)-AMP. GTP + IMP + L-Aspartate <=> GDP + Orthophosphate + N6-(1,2-Dicarboxyethyl)-AMP (R01135, EC 6.3.4.4). Catalysed by adenylosuccinate synthase: Adss (107217402).
(2) N6-(1,2-Dicarboxyethyl)-AMP => AMP. Reaction R01083. No gene is listed for this step.
(3) AMP <=> ADP. ATP + AMP <=> 2 ADP (R00127, EC 2.7.4.3). Catalysed by adenylate kinase: 107223477, Ak1 (107224120), Ak2 (107227957); adenylate kinase: Ak6 (107226371). Alternatively: Nucleoside triphosphate + AMP <=> NDP + ADP (R00333, EC 2.7.4.10). Catalysed by nucleoside-triphosphate--adenylate kinase: Ak3 (107218565).
(4) ADP <=> ATP. ATP + NDP <=> ADP + Nucleoside triphosphate (R00331, EC 2.7.4.6). Catalysed by nucleoside-diphosphate kinase: nmdyn-D6, nmdyn-D7, awd.

Further reactions
* Adenine <=> AMP. AMP + Diphosphate <=> Adenine + 5-Phospho-alpha-D-ribose 1-diphosphate (R00190, EC 2.4.2.7). Catalysed by adenine phosphoribosyltransferase: Aprt (107217216).
* GDP => GMP. GDP + H2O <=> GMP + Orthophosphate (R00328, EC 3.6.1.6). Catalysed by ectonucleoside triphosphate diphosphohydrolase 5/6: 107227212; soluble calcium-activated nucleotidase 1: 107218295.
* GMP => IMP. IMP + Ammonia + NADP+ <=> GMP + NADPH + H+ (R01134, EC 1.7.1.7). Catalysed by GMP reductase: 107217978, 107225201.
* Deoxyguanosine => dGMP. ATP + Deoxyguanosine <=> ADP + dGMP (R01967, EC 2.7.1.145). Catalysed by deoxynucleoside kinase: dnk (107219391).
* dGMP => Deoxyguanosine. dGMP + H2O <=> Deoxyguanosine + Orthophosphate (R01968, EC 3.1.3.5, 3.1.3.89). Catalysed by 5'-nucleotidase: Nt5b; 5'-deoxynucleotidase: 107226236; 5'-nucleotidase: 107223887, 107224874.
* Deoxyguanosine <=> Guanine. Deoxyguanosine + Orthophosphate <=> Guanine + 2-Deoxy-D-ribose 1-phosphate (R01969, EC 2.4.2.1). Catalysed by purine-nucleoside phosphorylase: 107223684.
* dGMP <=> dGDP. ATP + dGMP <=> ADP + dGDP (R02090, EC 2.7.4.8). Catalysed by guanylate kinase: 107220112.
* UMP => Uridine. UMP + H2O <=> Uridine + Orthophosphate (R00963, EC 3.1.3.5). Catalysed by 5'-nucleotidase: Nt5b; 5'-nucleotidase: 107223887, 107224874.
* Uridine => UMP. ATP + Uridine <=> ADP + UMP (R00964, EC 2.7.1.48). Catalysed by uridine kinase: l(2)k01209 (107217816), Uck (107218779).
* Uridine => UMP. GTP + Uridine <=> GDP + UMP (R00968, EC 2.7.1.48). Catalysed by uridine kinase: l(2)k01209, Uck.
* Uridine <=> Uracil. Uridine + Orthophosphate <=> Uracil + alpha-D-Ribose 1-phosphate (R01876, EC 2.4.2.3). Catalysed by uridine phosphorylase: 107227649.
* CMP => Cytidine. CMP + H2O <=> Cytidine + Orthophosphate (R00511, EC 3.1.3.5). Catalysed by 5'-nucleotidase: Nt5b; 5'-nucleotidase: 107223887, 107224874.
* Cytidine => CMP. ATP + Cytidine <=> ADP + CMP (R00513, EC 2.7.1.48). Catalysed by uridine kinase: l(2)k01209, Uck.
* CMP <=> CDP. ATP + CMP <=> ADP + CDP (R00512, EC 2.7.4.14). Catalysed by UMP-CMP kinase: Dak1.
* Cytidine => CMP. GTP + Cytidine <=> GDP + CMP (R00517, EC 2.7.1.48). Catalysed by uridine kinase: l(2)k01209, Uck.
* Cytidine => Uridine. Cytidine + H2O <=> Uridine + Ammonia (R01878, EC 3.5.4.5). Catalysed by cytidine deaminase: 107221734.
* dCMP => dUMP. dCMP + H2O <=> dUMP + Ammonia (R01663, EC 3.5.4.12). Catalysed by dCMP deaminase: 107222736.
* dUMP => dUDP. ATP + dUMP <=> ADP + dUDP (R02098, EC 2.7.4.9). Catalysed by dTMP kinase: 107223482.
* dUMP => Deoxyuridine. dUMP + H2O <=> Deoxyuridine + Orthophosphate (R02102, EC 3.1.3.5, 3.1.3.89). Catalysed by 5'-nucleotidase: Nt5b; 5'-deoxynucleotidase: 107226236; 5'-nucleotidase: 107223887, 107224874.
* Deoxyuridine => dUMP. ATP + Deoxyuridine <=> ADP + dUMP (R02099, EC 2.7.1.145). Catalysed by deoxynucleoside kinase: dnk.
* dCMP => Deoxycytidine. dCMP + H2O <=> Deoxycytidine + Orthophosphate (R01664, EC 3.1.3.5, 3.1.3.89). Catalysed by 5'-nucleotidase: Nt5b; 5'-deoxynucleotidase: 107226236; 5'-nucleotidase: 107223887, 107224874.
* Deoxycytidine => dCMP. ATP + Deoxycytidine <=> ADP + dCMP (R01666, EC 2.7.1.145). Catalysed by deoxynucleoside kinase: dnk.
* dCMP <=> dCDP. ATP + dCMP <=> ADP + dCDP (R01665, EC 2.7.4.14). Catalysed by UMP-CMP kinase: Dak1.
* Deoxycytidine => Deoxyuridine. Deoxycytidine + H2O <=> Deoxyuridine + Ammonia (R02485, EC 3.5.4.5). Catalysed by cytidine deaminase: 107221734.
* dTMP => Thymidine. dTMP + H2O <=> Thymidine + Orthophosphate (R01569, EC 3.1.3.5, 3.1.3.89). Catalysed by 5'-nucleotidase: Nt5b; 5'-deoxynucleotidase: 107226236; 5'-nucleotidase: 107223887, 107224874.
* Thymidine => dTMP. ATP + Thymidine <=> ADP + dTMP (R01567, EC 2.7.1.145). Catalysed by deoxynucleoside kinase: dnk.
* Adenosine <=> AMP. ATP + Adenosine <=> ADP + AMP (R00185, EC 2.7.1.20). Catalysed by adenosine kinase: Adk2 (107218725), 107219956.
* Adenosine <=> Adenine. Adenosine + Orthophosphate <=> Adenine + alpha-D-Ribose 1-phosphate (R01561, EC 2.4.2.1). Catalysed by purine-nucleoside phosphorylase: 107223684.
* Xanthosine 5'-phosphate => Xanthosine. Xanthosine 5'-phosphate + H2O <=> Xanthosine + Orthophosphate (R02719, EC 3.1.3.5). Catalysed by 5'-nucleotidase: Nt5b; 5'-nucleotidase: 107223887, 107224874.
* Xanthosine <=> Xanthine. Xanthosine + Orthophosphate <=> Xanthine + alpha-D-Ribose 1-phosphate (R02297, EC 2.4.2.1). Catalysed by purine-nucleoside phosphorylase: 107223684.
* XTP => Xanthosine 5'-phosphate. XTP + H2O <=> Xanthosine 5'-phosphate + Diphosphate (R02720, EC 3.6.1.66). Catalysed by XTP/dITP diphosphohydrolase: 107222697.
* dIDP <=> dITP. ATP + dIDP <=> ADP + dITP (R03530, EC 2.7.4.6). Catalysed by nucleoside-diphosphate kinase: nmdyn-D6, nmdyn-D7, awd.
* dITP => 2'-Deoxyinosine 5'-phosphate. dITP + H2O <=> 2'-Deoxyinosine 5'-phosphate + Diphosphate (R03531, EC 3.6.1.66). Catalysed by XTP/dITP diphosphohydrolase: 107222697.
* 2'-Deoxyinosine 5'-phosphate => Deoxyinosine. 2'-Deoxyinosine 5'-phosphate + H2O <=> Deoxyinosine + Orthophosphate (R12958, EC 3.1.3.5, 3.1.3.89). Catalysed by 5'-nucleotidase: Nt5b; 5'-deoxynucleotidase: 107226236; 5'-nucleotidase: 107223887, 107224874.
* Deoxyinosine <=> Hypoxanthine. Deoxyinosine + Orthophosphate <=> Hypoxanthine + 2-Deoxy-D-ribose 1-phosphate (R02748, EC 2.4.2.1). Catalysed by purine-nucleoside phosphorylase: 107223684.
* IDP <=> ITP. ATP + IDP <=> ADP + ITP (R00722, EC 2.7.4.6). Catalysed by nucleoside-diphosphate kinase: nmdyn-D6, nmdyn-D7, awd.
* IDP => IMP. IDP + H2O <=> IMP + Orthophosphate (R00961, EC 3.6.1.6). Catalysed by ectonucleoside triphosphate diphosphohydrolase 5/6: 107227212; soluble calcium-activated nucleotidase 1: 107218295.
* dAMP <=> dADP. ATP + dAMP <=> ADP + dADP (R01547, EC 2.7.4.3). Catalysed by adenylate kinase: 107223477, Ak1, Ak2; adenylate kinase: Ak6.
* dAMP => Deoxyadenosine. dAMP + H2O <=> Deoxyadenosine + Orthophosphate (R02088, EC 3.1.3.5, 3.1.3.89). Catalysed by 5'-nucleotidase: Nt5b; 5'-deoxynucleotidase: 107226236; 5'-nucleotidase: 107223887, 107224874.
* Deoxyadenosine => dAMP. ATP + Deoxyadenosine <=> ADP + dAMP (R02089, EC 2.7.1.145). Catalysed by deoxynucleoside kinase: dnk.
* Deoxyadenosine => Deoxyinosine. Deoxyadenosine + H2O <=> Deoxyinosine + Ammonia (R02556, EC 3.5.4.4). Catalysed by adenosine deaminase CECR1: 107217578, 107217593.
* Deoxyadenosine <=> Adenine. Deoxyadenosine + Orthophosphate <=> Adenine + 2-Deoxy-D-ribose 1-phosphate (R02557, EC 2.4.2.1). Catalysed by purine-nucleoside phosphorylase: 107223684.

Modules complete in this genome
* Guanine ribonucleotide biosynthesis, IMP => GDP,GTP (M00050)
* Pyrimidine ribonucleotide biosynthesis, UMP => UDP/UTP,CDP/CTP (M00052)
* Deoxyribonucleotide biosynthesis, ADP/GDP/CDP/UDP => dATP/dGTP/dCTP/dUTP (M00053)
* Pyrimidine deoxyribonucleotide biosynthesis, UDP => dTTP (M00938)
* Guanine ribonucleotide degradation, GMP => Urate (M00959)
* Adenine ribonucleotide degradation, AMP => Urate (M00958)
